Lysine degradation in Streptomyces albus J1074
Subsystem of Path2Models BMID000000142451, a genome-scale metabolic model of Streptomyces albus J1074. It holds 8 reactions and 24 genes.
The model assigns no subsystems; reactions are grouped by the KEGG pathway of their KEGG reaction, so a group may be only a fragment of its pathway. Arrows are two-way because the pipeline did not curate directions.

1. (S)-3-Hydroxybutanoyl-CoA:NAD+ oxidoreductase (MNXR2899_i), EC 1.1.1.157, 1.1.1.211, 1.1.1.35
   H(+) + NADH(2-) + acetoacetyl-CoA(4-) <-> (S)-3-hydroxybutanoyl-CoA(4-) + NAD(+)  (intracellular)
   Genes: XNR_0300 or XNR_0008 or XNR_0221 or XNR_0454 or XNR_1452 or XNR_2160 or XNR_5241 or XNR_5931

2. (S)-3-Hydroxybutanoyl-CoA hydro-lyase (MNXR1863_i), EC 4.2.1.-, 4.2.1.116, 4.2.1.17, 4.2.1.55
   H2O + crotonoyl-CoA(4-) <-> (S)-3-hydroxybutanoyl-CoA(4-)  (intracellular)
   Genes: XNR_0150 or XNR_0152 or XNR_0300 or XNR_0335 or XNR_2271

3. Butanoyl-CoA:(acceptor) 2,3-oxidoreductase (MNXR410_i), EC 1.3.1.44, 1.3.8.1, 1.3.99.2
   H(+) + NADH(2-) + crotonoyl-CoA(4-) <-> butanoyl-CoA + NAD(+)  (intracellular)
   Genes: XNR_2339 or XNR_5735

4. Acetyl-CoA:acetyl-CoA C-acetyltransferase (MNXR341_i), EC 2.3.1.16, 2.3.1.9
   CoA + acetoacetyl-CoA(4-) <-> 2 acetyl-CoA(4-)  (intracellular)
   Genes: XNR_0217 or XNR_0301 or XNR_1438 or XNR_1987 or XNR_3582

5. 2-Oxoadipate:lipoamde 2-oxidoreductase(decarboxylating and acceptor-succinylating) (MNXR48472_i), EC 1.2.4.2
   2 H(+) + 2-oxoadipate(2-) + Enzyme N6-(lipoyl)lysine <-> CO(2) + [Dihydrolipoyllysine-residue succinyltransferase] S-glutaryldihydrolipoyllysine  (intracellular)
   Genes: XNR_1523

6. Glutaryl-CoA:dihydrolipoamide S-succinyltransferase (MNXR15077_i), EC 2.3.1.61
   dihydrolipoylprotein + glutaryl-CoA(5-) <-> CoA + [Dihydrolipoyllysine-residue succinyltransferase] S-glutaryldihydrolipoyllysine  (intracellular)
   Genes: XNR_4701

7. Glutaryl-CoA:(acceptor) 2,3-oxidoreductase (decarboxylating) (MNXR58248_i), EC 1.3.8.6, 1.3.99.7
   CO(2) + crotonoyl-CoA(4-) + a reduced electron-transfer flavoprotein <-> Electron-transferring flavoprotein + glutaryl-CoA(5-)  (intracellular)
   Genes: XNR_4571

8. L-lysine,NADPH:oxygen oxidoreductase (6-hydroxylating) (MNXR6565_i), EC 1.14.13.59
   H2O + N(6)-hydroxy-L-lysine zwitterion + NADP(+) <-> dioxygen + NADPH + L-lysinium(1+)  (intracellular)
   Genes: XNR_4189 or XNR_4865

Genes: XNR_0300, XNR_0008, XNR_0221, XNR_0454, XNR_1452, XNR_2160, XNR_5241, XNR_5931, XNR_0150, XNR_0152, XNR_0335, XNR_2271, XNR_0217, XNR_0301, XNR_1438, XNR_1987, XNR_3582, XNR_1523, XNR_4571, XNR_4189, XNR_4865, XNR_4701, XNR_2339, XNR_5735